1080 (emmaatlls/git_repository_emma): Membrane bioenergetics
Organism: an organism or community that the file does not name
5 reactions and 4 genes.
The model file names no subsystems; reactions are grouped by the subsystem or pathway that their identifiers have in BiGG, VMH, KEGG or MetaCyc, so a group may be only a fragment of its pathway.

reaction | equation | compartment | EC | gene rule | PMID
FMN reductase  NADPH dependent | FMN C17H19N4O9P + H+ + NADPH → Flavin mononucleotide reduced C17H21N4O9P + NADP+ | cytosol | - | - | -
Menaquinol oxidase  71 protons | 2 H+ [cytosol] + Menaquinol 7 [cytosol] + 0.5 O2 [cytosol] → H2O [cytosol] + 2 H+ [extracellular space] + Menaquinone 7 [cytosol] | several | - | NOCFIE_03659 | -
NADH dehydrogenase  Menaquinone 7  no proton | H+ + Menaquinone 7 + NADH → Menaquinol 7 + NAD+ | cytosol | - | NOCFIE_01544 | -
Menauinol oxidase  72 protons | 4 H+ [cytosol] + Menaquinol 7 [cytosol] + 0.5 O2 [cytosol] → H2O [cytosol] + 4 H+ [extracellular space] + Menaquinone 7 [cytosol] | several | - | NOCFIE_00203 | -
Nitrate reductase | 2 H+ [cytosol] + Menaquinol 7 [cytosol] + Nitrate [cytosol] → H2O [cytosol] + 2 H+ [extracellular space] + Menaquinone 7 [cytosol] + Nitrite [cytosol] | several | - | NOCFIE_03194 | -

Genes: NOCFIE_03659, NOCFIE_00203, NOCFIE_01544, NOCFIE_03194